Glycerophospholipid metabolism in Pseudoglutamicibacter albus DNF00011
Subsystem of EMBL GEMs Pseudoglutamicibacter albus DNF00011, a genome-scale metabolic model of Pseudoglutamicibacter albus DNF00011. It holds 103 reactions and 9 genes.
The model file names no subsystems; reactions are grouped by the subsystem or pathway that their identifiers have in BiGG, VMH, KEGG or MetaCyc, so a group may be only a fragment of its pathway.

reaction | equation | compartment | EC | gene rule | PMID
2-acyl-glycerophospho-ethanolamine acyltransferase (n-C16:0) | 2-Acyl-sn-glycero-3-phosphoethanolamine (n-C16:0) + ATP + Hexadecanoate (n-C16:0) → AMP + Phosphatidylethanolamine (dihexadecanoyl, n-C16:0) + Diphosphate | cytosol | 2.3.1.40 | WP_084590500.1 | -
2-acyl-glycerophospho-glycerol acyltransferase (n-C16:0) | 2-Acyl-sn-glycero-3-phosphoglycerol (n-C16:0) + ATP + Hexadecanoate (n-C16:0) → AMP + Phosphatidylglycerol (dihexadecanoyl, n-C16:0) + Diphosphate | cytosol | - | WP_084590500.1 | -
Diacylglycerol kinase (n-C12:0) | 1,2-Diacyl-sn-glycerol (didodecanoyl, n-C12:0) + ATP → ADP + H+ + 1,2-didodecanoyl-sn-glycerol 3-phosphate | cytosol | - | WP_084590411.1 | -
CDP-diacylglycerol synthetase (n-C12:0) | CTP + H+ + 1,2-didodecanoyl-sn-glycerol 3-phosphate → CDP-1,2-didodecanoylglycerol + Diphosphate | cytosol | 2.7.7.41 | - | -
Phosphatidylglycerol synthase (n-C12:0) | CDP-1,2-didodecanoylglycerol + Glycerol 3-phosphate → CMP + H+ + Phosphatidylglycerophosphate (didodecanoyl, n-C12:0) | cytosol | 2.7.8.5 | - | -
Diacylglycerol kinase (n-C14:0) | 1,2-Diacyl-sn-glycerol (ditetradecanoyl, n-C14:0) + ATP → ADP + H+ + 1,2-ditetradecanoyl-sn-glycerol 3-phosphate | cytosol | - | WP_084590411.1 | -
CDP-diacylglycerol synthetase (n-C14:0) | CTP + H+ + 1,2-ditetradecanoyl-sn-glycerol 3-phosphate → CDP-1,2-ditetradecanoylglycerol + Diphosphate | cytosol | 2.7.7.41 | - | -
Phosphatidylglycerol synthase (n-C14:0) | CDP-1,2-ditetradecanoylglycerol + Glycerol 3-phosphate → CMP + H+ + Phosphatidylglycerophosphate (ditetradecanoyl, n-C14:0) | cytosol | - | - | -
Diacylglycerol kinase (n-C14:1) | 1,2-Diacyl-sn-glycerol (ditetradec-7-enoyl, n-C14:1) + ATP → ADP + H+ + 1,2-ditetradec-7-enoyl-sn-glycerol 3-phosphate | cytosol | - | WP_084590411.1 | -
CDP-diacylglycerol synthetase (n-C14:1) | CTP + H+ + 1,2-ditetradec-7-enoyl-sn-glycerol 3-phosphate → CDP-1,2-ditetradec-7-enoylglycerol + Diphosphate | cytosol | 2.7.7.41 | - | -
Phosphatidylglycerol synthase (n-C14:1) | CDP-1,2-ditetradec-7-enoylglycerol + Glycerol 3-phosphate → CMP + H+ + Phosphatidylglycerophosphate (ditetradec-7-enoyl, n-C14:1) | cytosol | - | - | -
Phosphatidylglycerol phosphate phosphatase (n-C14:1) | H2O + Phosphatidylglycerophosphate (ditetradec-7-enoyl, n-C14:1) → Phosphatidylglycerol (ditetradec-7-enoyl, n-C14:1) + Phosphate | cytosol | - | - | -
Diacylglycerol kinase (n-C16:0) | 1,2-Diacyl-sn-glycerol (dihexadecanoyl, n-C16:0) + ATP → ADP + H+ + 1,2-dihexadecanoyl-sn-glycerol 3-phosphate | cytosol | 2.7.1.107 | WP_084590411.1 | -
CDP-diacylglycerol synthetase (n-C16:0) | CTP + H+ + 1,2-dihexadecanoyl-sn-glycerol 3-phosphate → CDP-1,2-dihexadecanoylglycerol + Diphosphate | cytosol | 2.7.7.41 | WP_084590479.1 | -
Phosphatidylglycerol synthase (n-C16:0) | CDP-1,2-dihexadecanoylglycerol + Glycerol 3-phosphate → CMP + H+ + Phosphatidylglycerophosphate (dihexadecanoyl, n-C16:0) | cytosol | 2.7.8.5 | WP_035757091.1 | -
Diacylglycerol kinase (n-C16:1) | 1,2-Diacyl-sn-glycerol (dihexadec-9-enoyl, n-C16:1) + ATP → ADP + H+ + 1,2-dihexadec-9-enoyl-sn-glycerol 3-phosphate | cytosol | - | WP_084590411.1 | -
CDP-diacylglycerol synthetase (n-C16:1) | CTP + H+ + 1,2-dihexadec-9-enoyl-sn-glycerol 3-phosphate → CDP-1,2-dihexadec-9-enoylglycerol + Diphosphate | cytosol | 2.7.7.41 | - | -
Phosphatidylglycerol synthase (n-C16:1) | CDP-1,2-dihexadec-9-enoylglycerol + Glycerol 3-phosphate → CMP + H+ + Phosphatidylglycerophosphate (dihexadec-9-enoyl, n-C16:1) | cytosol | 2.7.8.5 | - | -
Phosphatidylglycerol phosphate phosphatase (n-C16:1) | H2O + Phosphatidylglycerophosphate (dihexadec-9-enoyl, n-C16:1) → Phosphatidylglycerol (dihexadec-9-enoyl, n-C16:1) + Phosphate | cytosol | 3.1.3.27 | - | -
Diacylglycerol kinase (n-C18:0) | 1,2-Diacyl-sn-glycerol (dioctadecanoyl, n-C18:0) + ATP → ADP + H+ + 1,2-dioctadecanoyl-sn-glycerol 3-phosphate | cytosol | - | WP_084590411.1 | -
CDP-diacylglycerol synthetase (n-C18:0) | CTP + H+ + 1,2-dioctadecanoyl-sn-glycerol 3-phosphate → CDP-1,2-dioctadecanoylglycerol + Diphosphate | cytosol | 2.7.7.41 | - | -
Phosphatidylglycerol synthase (n-C18:0) | CDP-1,2-dioctadecanoylglycerol + Glycerol 3-phosphate → CMP + H+ + Phosphatidylglycerophosphate (dioctadecanoyl, n-C18:0) | cytosol | 2.7.8.5 | - | -
Diacylglycerol kinase (n-C18:1) | 1,2-Diacyl-sn-glycerol (dioctadec-11-enoyl, n-C18:1) + ATP → ADP + H+ + 1,2-dioctadec-11-enoyl-sn-glycerol 3-phosphate | cytosol | - | WP_084590411.1 | -
CDP-diacylglycerol synthetase (n-C18:1) | CTP + H+ + 1,2-dioctadec-11-enoyl-sn-glycerol 3-phosphate → CDP-1,2-dioctadec-11-enoylglycerol + Diphosphate | cytosol | 2.7.7.41 | - | -
Phosphatidylglycerol synthase (n-C18:1) | CDP-1,2-dioctadec-11-enoylglycerol + Glycerol 3-phosphate → CMP + H+ + Phosphatidylglycerophosphate (dioctadec-11-enoyl, n-C18:1) | cytosol | 2.7.8.5 | - | -
Glycerophosphodiester phosphodiesterase (Glycerophosphoethanolamine) | Sn-Glycero-3-phosphoethanolamine + H2O → Ethanolamine + Glycerol 3-phosphate + H+ | cytosol | 3.1.4.46 | WP_035757310.1 | -
Glycerol-3-phosphate acyltransferase (C12:0) | Dodecanoyl-ACP (n-C12:0ACP) + Glycerol 3-phosphate → 1-dodecanoyl-sn-glycerol 3-phosphate + Acyl carrier protein | cytosol | 2.3.1.15 | - | -
1-tetradecanoyl-sn-glycerol 3-phosphate O-acyltransferase (n-C12:0) | 1-dodecanoyl-sn-glycerol 3-phosphate + Dodecanoyl-ACP (n-C12:0ACP) → Acyl carrier protein + 1,2-didodecanoyl-sn-glycerol 3-phosphate | cytosol | 2.3.1.51 | WP_035757192.1 | -
Glycerol-3-phosphate acyltransferase (C14:0) | Glycerol 3-phosphate + Myristoyl-ACP (n-C14:0ACP) → 1-tetradecanoyl-sn-glycerol 3-phosphate + Acyl carrier protein | cytosol | 2.3.1.15 | - | -
1-tetradecanoyl-sn-glycerol 3-phosphate O-acyltransferase (n-C14:0) | 1-tetradecanoyl-sn-glycerol 3-phosphate + Myristoyl-ACP (n-C14:0ACP) → Acyl carrier protein + 1,2-ditetradecanoyl-sn-glycerol 3-phosphate | cytosol | 2.3.1.51 | WP_035757192.1 | -
Glycerol-3-phosphate acyltransferase (C14:1) | Glycerol 3-phosphate + Cis-tetradec-7-enoyl-[acyl-carrier protein] (n-C14:1) → 1-tetradec-7-enoyl-sn-glycerol 3-phosphate + Acyl carrier protein | cytosol | 2.3.1.15 | - | -
1-tetradec-7-enoyl-sn-glycerol 3-phosphate O-acyltransferase (n-C14:1) | 1-tetradec-7-enoyl-sn-glycerol 3-phosphate + Cis-tetradec-7-enoyl-[acyl-carrier protein] (n-C14:1) → Acyl carrier protein + 1,2-ditetradec-7-enoyl-sn-glycerol 3-phosphate | cytosol | 2.3.1.51 | WP_035757192.1 | -
Glycerol-3-phosphate acyltransferase (C16:0) | Glycerol 3-phosphate + Palmitoyl-ACP (n-C16:0ACP) → 1-hexadecanoyl-sn-glycerol 3-phosphate + Acyl carrier protein | cytosol | 2.3.1.15 | - | -
1-hexadecanoyl-sn-glycerol 3-phosphate O-acyltransferase (n-C16:0) | 1-hexadecanoyl-sn-glycerol 3-phosphate + Palmitoyl-ACP (n-C16:0ACP) → Acyl carrier protein + 1,2-dihexadecanoyl-sn-glycerol 3-phosphate | cytosol | 2.3.1.51 | WP_035757192.1 or WP_052048370.1 | -
Glycerol-3-phosphate acyltransferase (C16:1) | Glycerol 3-phosphate + Cis-hexadec-9-enoyl-[acyl-carrier protein] (n-C16:1) → 1-hexadec-9-enoyl-sn-glycerol 3-phosphate + Acyl carrier protein | cytosol | 2.3.1.15 | - | -
1-hexadec-7-enoyl-sn-glycerol 3-phosphate O-acyltransferase (n-C16:1) | 1-hexadec-9-enoyl-sn-glycerol 3-phosphate + Cis-hexadec-9-enoyl-[acyl-carrier protein] (n-C16:1) → Acyl carrier protein + 1,2-dihexadec-9-enoyl-sn-glycerol 3-phosphate | cytosol | 2.3.1.51 | WP_035757192.1 | -
Glycerol-3-phosphate acyltransferase (C18:0) | Glycerol 3-phosphate + Octadecanoyl-ACP (n-C18:0ACP) → 1-octadecanoyl-sn-glycerol 3-phosphate + Acyl carrier protein | cytosol | 2.3.1.15 | - | -
1-octadecanoyl-sn-glycerol 3-phosphate O-acyltransferase (n-C18:0) | 1-octadecanoyl-sn-glycerol 3-phosphate + Octadecanoyl-ACP (n-C18:0ACP) → Acyl carrier protein + 1,2-dioctadecanoyl-sn-glycerol 3-phosphate | cytosol | 2.3.1.51 | WP_035757192.1 | -
Glycerol-3-phosphate acyltransferase (C18:1) | Glycerol 3-phosphate + Cis-octadec-11-enoyl-[acyl-carrier protein] (n-C18:1) → 1-octadec-11-enoyl-sn-glycerol 3-phosphate + Acyl carrier protein | cytosol | 2.3.1.15 | - | -
1-octadec-7-enoyl-sn-glycerol 3-phosphate O-acyltransferase (n-C18:1) | 1-octadec-11-enoyl-sn-glycerol 3-phosphate + Cis-octadec-11-enoyl-[acyl-carrier protein] (n-C18:1) → Acyl carrier protein + 1,2-dioctadec-11-enoyl-sn-glycerol 3-phosphate | cytosol | 2.3.1.51 | WP_035757192.1 | -
Glycerol-3-phosphate dehydrogenase (NAD) | Glycerol 3-phosphate + Nicotinamide adenine dinucleotide ⇌ Dihydroxyacetone phosphate + H+ + Nicotinamide adenine dinucleotide - reduced | cytosol | 1.1.1.94 | WP_052048603.1 | -
Lysophospholipase L2 (2-acylglycerophosphotidate, n-C12:0) | 2-dodecanoyl-sn-glycerol 3-phosphate + H2O → Dodecanoate (n-C12:0) + Glycerol 3-phosphate + 2 H+ | cytosol | 3.1.1.5 | - | -
2-acyl-glycerophospho-ethanolamine acyltransferase (n-C12:0) | 2-Acyl-sn-glycero-3-phosphoethanolamine (n-C12:0) + ATP + Dodecanoate (n-C12:0) → AMP + Phosphatidylethanolamine (didodecanoyl, n-C12:0) + Diphosphate | cytosol | - | WP_084590500.1 | -
2-acyl-glycerophospho-glycerol acyltransferase (n-C12:0) | 2-Acyl-sn-glycero-3-phosphoglycerol (n-C12:0) + ATP + Dodecanoate (n-C12:0) → AMP + Phosphatidylglycerol (didodecanoyl, n-C12:0) + Diphosphate | cytosol | - | WP_084590500.1 | -
Lysophospholipase L2 (2-acylglycerophosphotidate, n-C14:0) | 2-tetradecanoyl-sn-glycerol 3-phosphate + H2O → Glycerol 3-phosphate + 2 H+ + Tetradecanoate (n-C14:0) | cytosol | 3.1.1.5 | - | -
2-acyl-glycerophospho-ethanolamine acyltransferase (n-C14:0) | 2-Acyl-sn-glycero-3-phosphoethanolamine (n-C14:0) + ATP + Tetradecanoate (n-C14:0) → AMP + Phosphatidylethanolamine (ditetradecanoyl, n-C14:0) + Diphosphate | cytosol | - | WP_084590500.1 | -
2-acyl-glycerophospho-glycerol acyltransferase (n-C14:0) | 2-Acyl-sn-glycero-3-phosphoglycerol (n-C14:0) + ATP + Tetradecanoate (n-C14:0) → AMP + Phosphatidylglycerol (ditetradecanoyl, n-C14:0) + Diphosphate | cytosol | - | WP_084590500.1 | -
Lysophospholipase L2 (2-acylglycerophosphotidate, n-C14:1) | 2-tetradec-7-enoyl-sn-glycerol 3-phosphate + H2O → Glycerol 3-phosphate + 2 H+ + Tetradecenoate (n-C14:1) | cytosol | 3.1.1.5 | - | -
2-acyl-glycerophospho-ethanolamine acyltransferase (n-C14:1) | 2-Acyl-sn-glycero-3-phosphoethanolamine (n-C14:1) + ATP + Tetradecenoate (n-C14:1) → AMP + Phosphatidylethanolamine (ditetradec-7-enoyl, n-C14:1) + Diphosphate | cytosol | - | WP_084590500.1 | -
Lysophospholipase L2 (2-acylglycerophosphotidate, n-C16:1) | 2-hexadec-9-enoyl-sn-glycerol 3-phosphate + H2O → Glycerol 3-phosphate + 2 H+ + Hexadecenoate (n-C16:1) | cytosol | - | - | -
2-acyl-glycerophospho-ethanolamine acyltransferase (n-C16:1) | 2-Acyl-sn-glycero-3-phosphoethanolamine (n-C16:1) + ATP + Hexadecenoate (n-C16:1) → AMP + Phosphatidylethanolamine (dihexadec-9enoyl, n-C16:1) + Diphosphate | cytosol | - | WP_084590500.1 | -
Lysophospholipase L2 (2-acylglycerophosphotidate, n-C18:0) | 2-octadecanoyl-sn-glycerol 3-phosphate + H2O → Glycerol 3-phosphate + 2 H+ + Octadecanoate (n-C18:0) | cytosol | 3.1.1.5 | - | -
2-acyl-glycerophospho-ethanolamine acyltransferase (n-C18:0) | 2-Acyl-sn-glycero-3-phosphoethanolamine (n-C18:0) + ATP + Octadecanoate (n-C18:0) → AMP + Phosphatidylethanolamine (dioctadecanoyl, n-C18:0) + Diphosphate | cytosol | 2.3.1.40 | WP_084590500.1 | -
2-acyl-glycerophospho-glycerol acyltransferase (n-C18:0) | 2-Acyl-sn-glycero-3-phosphoglycerol (n-C18:0) + ATP + Octadecanoate (n-C18:0) → AMP + Phosphatidylglycerol (dioctadecanoyl, n-C18:0) + Diphosphate | cytosol | - | WP_084590500.1 | -
Lysophospholipase L2 (2-acylglycerophosphotidate, n-C18:1) | 2-octadec-11-enoyl-sn-glycerol 3-phosphate + H2O → Glycerol 3-phosphate + 2 H+ + Octadecenoate (n-C18:1) | cytosol | - | - | -
2-acyl-glycerophospho-ethanolamine acyltransferase (n-C18:1) | 2-Acyl-sn-glycero-3-phosphoethanolamine (n-C18:1) + ATP + Octadecenoate (n-C18:1) → AMP + Phosphatidylethanolamine (dioctadec-11-enoyl, n-C18:1) + Diphosphate | cytosol | - | WP_084590500.1 | -
2-acyl-glycerophospho-glycerol acyltransferase (n-C18:1) | 2-Acyl-sn-glycero-3-phosphoglycerol (n-C18:1) + ATP + Octadecenoate (n-C18:1) → AMP + Phosphatidylglycerol (dioctadec-11-enoyl, n-C18:1) + Diphosphate | cytosol | - | WP_084590500.1 | -
Phosphatidylglycerol phosphate phosphatase (periplasm, n-C14:0) | H2O + Phosphatidylglycerophosphate (didodecanoyl, n-C12:0) → Phosphatidylglycerol (didodecanoyl, n-C12:0) + Phosphate | periplasm | 3.1.3.27 | - | -
Cardiolipin synthase (periplasmic, n-C12:0) | 2 Phosphatidylglycerol (didodecanoyl, n-C12:0) ⇌ Cardiolipin (tetradodecanoyl, n-C12:0) + Glycerol | periplasm | - | WP_084590514.1 | -
Cardiolipin hydrolase (periplasm, n-C12:0) | Cardiolipin (tetradodecanoyl, n-C12:0) + H2O → H+ + 1,2-didodecanoyl-sn-glycerol 3-phosphate + Phosphatidylglycerol (didodecanoyl, n-C12:0) | periplasm | - | - | -
Phosphatidate phosphatase (periplasmic, n-C12:0) | H2O + 1,2-didodecanoyl-sn-glycerol 3-phosphate → 1,2-Diacyl-sn-glycerol (didodecanoyl, n-C12:0) + Phosphate | periplasm | - | - | -
Phospholipase A1 (phosphatidate, n-C12:0) (periplasm) | H2O + 1,2-didodecanoyl-sn-glycerol 3-phosphate → 2-dodecanoyl-sn-glycerol 3-phosphate + Dodecanoate (n-C12:0) | periplasm | 3.1.1.32 | - | -
Phospholipase A1 (phosphatidylglycerol, n-C12:0) (periplasm) | H2O + Phosphatidylglycerol (didodecanoyl, n-C12:0) → 2-Acyl-sn-glycero-3-phosphoglycerol (n-C12:0) + Dodecanoate (n-C12:0) + H+ | periplasm | - | - | -
Cardiolipin synthase (periplasmic, n-C14:0) | 2 Phosphatidylglycerol (ditetradecanoyl, n-C14:0) ⇌ Cardiolipin (tetratetradecanoyl, n-C14:0) + Glycerol | periplasm | - | WP_084590514.1 | -
Cardiolipin hydrolase (periplasm, n-C14:0) | Cardiolipin (tetratetradecanoyl, n-C14:0) + H2O → H+ + 1,2-ditetradecanoyl-sn-glycerol 3-phosphate + Phosphatidylglycerol (ditetradecanoyl, n-C14:0) | periplasm | - | - | -
Phosphatidate phosphatase (periplasmic, n-C14:0) | H2O + 1,2-ditetradecanoyl-sn-glycerol 3-phosphate → 1,2-Diacyl-sn-glycerol (ditetradecanoyl, n-C14:0) + Phosphate | periplasm | - | - | -
Phospholipase A1 (phosphatidate, n-C14:0) (periplasm) | H2O + 1,2-ditetradecanoyl-sn-glycerol 3-phosphate → 2-tetradecanoyl-sn-glycerol 3-phosphate + Tetradecanoate (n-C14:0) | periplasm | 3.1.1.32 | - | -
Phospholipase A1 (phosphatidylglycerol, n-C14:0) (periplasm) | H2O + Phosphatidylglycerol (ditetradecanoyl, n-C14:0) → 2-Acyl-sn-glycero-3-phosphoglycerol (n-C14:0) + H+ + Tetradecanoate (n-C14:0) | periplasm | - | - | -
Cardiolipin synthase (periplasmic, n-C14:1) | 2 Phosphatidylglycerol (ditetradec-7-enoyl, n-C14:1) ⇌ Cardiolipin (tetratetradec-7-enoyl, n-C14:1) + Glycerol | periplasm | - | WP_084590514.1 | -
Cardiolipin hydrolase (periplasm, n-C14:1) | Cardiolipin (tetratetradec-7-enoyl, n-C14:1) + H2O → H+ + 1,2-ditetradec-7-enoyl-sn-glycerol 3-phosphate + Phosphatidylglycerol (ditetradec-7-enoyl, n-C14:1) | periplasm | - | - | -
Phosphatidate phosphatase (periplasmic, n-C14:1) | H2O + 1,2-ditetradec-7-enoyl-sn-glycerol 3-phosphate → 1,2-Diacyl-sn-glycerol (ditetradec-7-enoyl, n-C14:1) + Phosphate | periplasm | - | - | -
Phospholipase A1 (phosphatidate, n-C14:1) (periplasm) | H2O + 1,2-ditetradec-7-enoyl-sn-glycerol 3-phosphate → 2-tetradec-7-enoyl-sn-glycerol 3-phosphate + Tetradecenoate (n-C14:1) | periplasm | 3.1.1.32 | - | -
Cardiolipin synthase (periplasmic, n-C16:0) | 2 Phosphatidylglycerol (dihexadecanoyl, n-C16:0) ⇌ Cardiolipin (tetrahexadecanoyl, n-C16:0) + Glycerol | periplasm | - | WP_084590514.1 | -
Cardiolipin hydrolase (periplasm, n-C16:0) | Cardiolipin (tetrahexadecanoyl, n-C16:0) + H2O → H+ + 1,2-dihexadecanoyl-sn-glycerol 3-phosphate + Phosphatidylglycerol (dihexadecanoyl, n-C16:0) | periplasm | - | - | -
Phosphatidate phosphatase (periplasmic, n-C16:0) | H2O + 1,2-dihexadecanoyl-sn-glycerol 3-phosphate → 1,2-Diacyl-sn-glycerol (dihexadecanoyl, n-C16:0) + Phosphate | periplasm | 3.1.3.4 | - | -
Phospholipase A2 (phosphatidate, n-C16:0) (periplasm) | H2O + 1,2-dihexadecanoyl-sn-glycerol 3-phosphate → 1-hexadecanoyl-sn-glycerol 3-phosphate + H+ + Hexadecanoate (n-C16:0) | periplasm | 3.1.1.4 | - | -
Lysophospholipase L1 (2-acylglycerophosphotidate, n-C16:0) (periplasm) | 1-hexadecanoyl-sn-glycerol 3-phosphate + H2O → Glycerol 3-phosphate + H+ + Hexadecanoate (n-C16:0) | periplasm | 3.1.1.5 | - | -
Phospholipase A1 (phosphatidylglycerol, n-C16:0) (periplasm) | H2O + Phosphatidylglycerol (dihexadecanoyl, n-C16:0) → 2-Acyl-sn-glycero-3-phosphoglycerol (n-C16:0) + H+ + Hexadecanoate (n-C16:0) | periplasm | - | - | -
Cardiolipin synthase (periplasmic, n-C16:1) | 2 Phosphatidylglycerol (dihexadec-9-enoyl, n-C16:1) ⇌ Cardiolipin (tetrahexadec-9-enoyl, n-C16:1) + Glycerol | periplasm | - | WP_084590514.1 | -
Cardiolipin hydrolase (periplasm, n-C16:1) | Cardiolipin (tetrahexadec-9-enoyl, n-C16:1) + H2O → H+ + 1,2-dihexadec-9-enoyl-sn-glycerol 3-phosphate + Phosphatidylglycerol (dihexadec-9-enoyl, n-C16:1) | periplasm | - | - | -
Phosphatidate phosphatase (periplasmic, n-C16:1) | H2O + 1,2-dihexadec-9-enoyl-sn-glycerol 3-phosphate → 1,2-Diacyl-sn-glycerol (dihexadec-9-enoyl, n-C16:1) + Phosphate | periplasm | - | - | -
Phospholipase A1 (phosphatidate, n-C16:1) (periplasm) | H2O + 1,2-dihexadec-9-enoyl-sn-glycerol 3-phosphate → 2-hexadec-9-enoyl-sn-glycerol 3-phosphate + Hexadecenoate (n-C16:1) | periplasm | - | - | -
Cardiolipin synthase (periplasmic, n-C18:0) | 2 Phosphatidylglycerol (dioctadecanoyl, n-C18:0) ⇌ Cardiolipin (tetraoctadecanoyl, n-C18:0) + Glycerol | periplasm | - | WP_084590514.1 | -
Cardiolipin hydrolase (periplasm, n-C18:0) | Cardiolipin (tetraoctadecanoyl, n-C18:0) + H2O → H+ + 1,2-dioctadecanoyl-sn-glycerol 3-phosphate + Phosphatidylglycerol (dioctadecanoyl, n-C18:0) | periplasm | - | - | -
Phosphatidate phosphatase (periplasmic, n-C18:0) | H2O + 1,2-dioctadecanoyl-sn-glycerol 3-phosphate → 1,2-Diacyl-sn-glycerol (dioctadecanoyl, n-C18:0) + Phosphate | periplasm | - | - | -
Phospholipase A1 (phosphatidate, n-C18:0) (periplasm) | H2O + 1,2-dioctadecanoyl-sn-glycerol 3-phosphate → 2-octadecanoyl-sn-glycerol 3-phosphate + Octadecanoate (n-C18:0) | periplasm | 3.1.1.32 | - | -
Phospholipase A1 (phosphatidylglycerol, n-C18:0) (periplasm) | H2O + Phosphatidylglycerol (dioctadecanoyl, n-C18:0) → 2-Acyl-sn-glycero-3-phosphoglycerol (n-C18:0) + H+ + Octadecanoate (n-C18:0) | periplasm | - | - | -
Cardiolipin synthase (periplasmic, n-C18:1) | 2 Phosphatidylglycerol (dioctadec-11-enoyl, n-C18:1) ⇌ Cardiolipin (tetraoctadec-11-enoyl, n-C18:1) + Glycerol | periplasm | - | WP_084590514.1 | -
Cardiolipin hydrolase (periplasm, n-C18:1) | Cardiolipin (tetraoctadec-11-enoyl, n-C18:1) + H2O → H+ + 1,2-dioctadec-11-enoyl-sn-glycerol 3-phosphate + Phosphatidylglycerol (dioctadec-11-enoyl, n-C18:1) | periplasm | - | - | -
Phosphatidate phosphatase (periplasmic, n-C18:1) | H2O + 1,2-dioctadec-11-enoyl-sn-glycerol 3-phosphate → 1,2-Diacyl-sn-glycerol (dioctadec-11-enoyl, n-C18:1) + Phosphate | periplasm | - | - | -
Phospholipase A1 (phosphatidate, n-C18:1) (periplasm) | H2O + 1,2-dioctadec-11-enoyl-sn-glycerol 3-phosphate → 2-octadec-11-enoyl-sn-glycerol 3-phosphate + Octadecenoate (n-C18:1) | periplasm | - | - | -
Phospholipase A1 (phosphatidylglycerol, n-C18:1) (periplasm) | H2O + Phosphatidylglycerol (dioctadec-11-enoyl, n-C18:1) → 2-Acyl-sn-glycero-3-phosphoglycerol (n-C18:1) + H+ + Octadecenoate (n-C18:1) | periplasm | - | - | -
Phosphatidylglycerol phosphate phosphatase (periplasm, n-C14:0) | H2O + Phosphatidylglycerophosphate (ditetradecanoyl, n-C14:0) → Phosphatidylglycerol (ditetradecanoyl, n-C14:0) + Phosphate | periplasm | - | - | -
Phosphatidylglycerol phosphate phosphatase (periplasm, n-C16:0) | H2O + Phosphatidylglycerophosphate (dihexadecanoyl, n-C16:0) → Phosphatidylglycerol (dihexadecanoyl, n-C16:0) + Phosphate | periplasm | 3.1.3.27 | - | -
Phosphatidylglycerol phosphate phosphatase (periplasm, n-C18:0) | H2O + Phosphatidylglycerophosphate (dioctadecanoyl, n-C18:0) → Phosphatidylglycerol (dioctadecanoyl, n-C18:0) + Phosphate | periplasm | 3.1.3.27 | - | -
Phosphatidylglycerol phosphate phosphatase (periplasm, n-C18:1) | H2O + Phosphatidylglycerophosphate (dioctadec-11-enoyl, n-C18:1) → Phosphatidylglycerol (dioctadec-11-enoyl, n-C18:1) + Phosphate | periplasm | 3.1.3.27 | - | -
Phospholipase A1 (phosphatidylethanolamine, n-C12:0) (periplasm) | H2O + Phosphatidylethanolamine (didodecanoyl, n-C12:0) → 2-Acyl-sn-glycero-3-phosphoethanolamine (n-C12:0) + Dodecanoate (n-C12:0) + H+ | periplasm | - | - | -
Phospholipase A1 (phosphatidylethanolamine, n-C14:0) (periplasm) | H2O + Phosphatidylethanolamine (ditetradecanoyl, n-C14:0) → 2-Acyl-sn-glycero-3-phosphoethanolamine (n-C14:0) + H+ + Tetradecanoate (n-C14:0) | periplasm | - | - | -
Phospholipase A1 (phosphatidylethanolamine, n-C14:1) (periplasm) | H2O + Phosphatidylethanolamine (ditetradec-7-enoyl, n-C14:1) → 2-Acyl-sn-glycero-3-phosphoethanolamine (n-C14:1) + H+ + Tetradecenoate (n-C14:1) | periplasm | - | - | -
Phospholipase A1 (phosphatidylethanolamine, n-C16:0) (periplasm) | H2O + Phosphatidylethanolamine (dihexadecanoyl, n-C16:0) → 2-Acyl-sn-glycero-3-phosphoethanolamine (n-C16:0) + H+ + Hexadecanoate (n-C16:0) | periplasm | 3.1.1.32 | - | -
Phospholipase A1 (phosphatidylethanolamine, n-C16:1) (periplasm) | H2O + Phosphatidylethanolamine (dihexadec-9enoyl, n-C16:1) → 2-Acyl-sn-glycero-3-phosphoethanolamine (n-C16:1) + H+ + Hexadecenoate (n-C16:1) | periplasm | - | - | -
Phospholipase A1 (phosphatidylethanolamine, n-C18:0) (periplasm) | H2O + Phosphatidylethanolamine (dioctadecanoyl, n-C18:0) → 2-Acyl-sn-glycero-3-phosphoethanolamine (n-C18:0) + H+ + Octadecanoate (n-C18:0) | periplasm | 3.1.1.32 | - | -
Phospholipase A1 (phosphatidylethanolamine, n-C18:1) (periplasm) | H2O + Phosphatidylethanolamine (dioctadec-11-enoyl, n-C18:1) → 2-Acyl-sn-glycero-3-phosphoethanolamine (n-C18:1) + H+ + Octadecenoate (n-C18:1) | periplasm | - | - | -